Lactobacillus gasseri 130918 (Tjmoutinho/Lactobacillus): Galactose metabolism
Organism: Lactobacillus gasseri 130918
17 reactions and 20 genes.
The model file names no subsystems; reactions are grouped by the subsystem or pathway that their identifiers have in BiGG, VMH, KEGG or MetaCyc, so a group may be only a fragment of its pathway.

1. D-Galactonate hydro-lyase, EC 4.2.1.6
   D-Galactonate → H2O + 2-Dehydro-3-deoxy-D-galactonate  (cytosol)
   Genes: 1403312_._3_._peg_._847 or 1403312_._3_._peg_._847

2. UDPglucose 4-epimerase, EC 5.1.3.2
   UDP-glucose ⇌ UDP-galactose  (cytosol)
   Genes: 1403312_._3_._peg_._354 or 1403312_._3_._peg_._548 or 1403312_._3_._peg_._549

3. UDP-D-galactopyranose furanomutase, EC 5.4.99.9
   UDP-galactose ⇌ UDP-D-galacto-1,4-furanose  (cytosol)
   Genes: 1403312_._3_._peg_._737

4. UTP:alpha-D-galactose-1-phosphate uridylyltransferase, EC 2.7.7.10
   UTP + D-Galactose 1-phosphate ⇌ PPi + UDP-galactose  (cytosol)
   Genes: 1403312_._3_._peg_._1710 or 1403312_._3_._peg_._552

5. a-galactosidase (stachyose), EC 3.2.1.22
   H2O + Stachyose → Galactose + Melitose  (cytosol)
   Genes: 1403312_._3_._peg_._1373 or 1403312_._3_._peg_._269

6. melibiose galactohydrolase, EC 3.2.1.22
   H2O + Melibiose ⇌ D-Glucose + Galactose  (cytosol)
   Genes: 1403312_._3_._peg_._1373 or 1403312_._3_._peg_._269

7. ATP:D-galactose 1-phosphotransferase, EC 2.7.1.6
   ATP + Galactose ⇌ ADP + H+ + D-Galactose 1-phosphate  (cytosol)
   Genes: 1403312_._3_._peg_._551

8. Raffinose galactohydrolase, EC 3.2.1.22
   H2O + Melitose → Sucrose + Galactose  (cytosol)
   Genes: 1403312_._3_._peg_._1373 or 1403312_._3_._peg_._269

9. sucrose glucohydrolase, EC 3.2.1.10, 3.2.1.20, 3.2.1.48
   H2O + Sucrose → D-Glucose + D-Fructose  (cytosol)
   Genes: 1403312_._3_._peg_._236

10. Lactose 6-phosphate 6-phosphogalactohydrolase, EC 3.2.1.85
   H2O + Lactose-6-phosphate → beta-D-Glucose + 6-Phospho-D-galactose  (cytosol)
   Genes: 1403312_._3_._peg_._1382

11. D-Galactose 6-phosphate ketol-isomerase, EC 5.3.1.26
   6-Phospho-D-galactose ⇌ D-Tagatose 6-phosphate  (cytosol)
   Genes: 1403312_._3_._peg_._1392 or 1403312_._3_._peg_._1391

12. UTP:D-Tagatose 6-phosphate 1-phosphotransferase, EC 2.7.1.11
   UTP + D-Tagatose 6-phosphate ⇌ UDP + H+ + D-Tagatose 1,6-biphosphate  (cytosol)
   Genes: 1403312_._3_._peg_._1813 or 1403312_._3_._peg_._1814

13. CTP:D-Tagatose 6-phosphate 1-phosphotransferase, EC 2.7.1.11
   CTP + D-Tagatose 6-phosphate ⇌ H+ + CDP + D-Tagatose 1,6-biphosphate  (cytosol)
   Genes: 1403312_._3_._peg_._1813 or 1403312_._3_._peg_._1814

14. ATP:D-tagatose-6-phosphate 1-phosphotransferase, EC 2.7.1.11, 2.7.1.144, 2.7.1.56
   ATP + D-Tagatose 6-phosphate ⇌ ADP + H+ + D-Tagatose 1,6-biphosphate  (cytosol)
   Genes: (1403312_._3_._peg_._162 and 1403312_._3_._peg_._1666) or 1403312_._3_._peg_._777 or (1403312_._3_._peg_._1813 or 1403312_._3_._peg_._1814) or 1403312_._3_._peg_._551

15. ITP:D-Tagatose 6-phosphate 1-phosphotransferase, EC 2.7.1.11
   ITP + D-Tagatose 6-phosphate ⇌ H+ + IDP + D-Tagatose 1,6-biphosphate  (cytosol)
   Genes: 1403312_._3_._peg_._1813 or 1403312_._3_._peg_._1814

16. D-tagatose 1,6-bisphosphate D-glyceraldehyde-3-phosphate-lyase (glycerone-phosphate-forming), EC 4.1.2.40
   D-Tagatose 1,6-biphosphate ⇌ Glycerone-phosphate + Glyceraldehyde3-phosphate  (cytosol)
   Genes: 1403312_._3_._peg_._157

17. rxn03838, EC 3.2.1.22
   H2O + Manninotriose → Galactose + Melibiose  (cytosol)
   Genes: 1403312_._3_._peg_._1373 or 1403312_._3_._peg_._269

Genes: 1403312_._3_._peg_._1813, 1403312_._3_._peg_._1814, 1403312_._3_._peg_._162, 1403312_._3_._peg_._1666, 1403312_._3_._peg_._777, 1403312_._3_._peg_._551, 1403312_._3_._peg_._847, 1403312_._3_._peg_._354, 1403312_._3_._peg_._548, 1403312_._3_._peg_._549, 1403312_._3_._peg_._157, 1403312_._3_._peg_._236, 1403312_._3_._peg_._737, 1403312_._3_._peg_._1392, 1403312_._3_._peg_._1391, 1403312_._3_._peg_._1373, 1403312_._3_._peg_._269, 1403312_._3_._peg_._1710, 1403312_._3_._peg_._552, 1403312_._3_._peg_._1382